Terpenoid backbone biosynthesis in Escherichia coli KTE141
Subsystem of AGORA2 Escherichia coli KTE141, a genome-scale metabolic model of Escherichia coli KTE141, version 2.01. It holds 20 reactions and 17 genes.

1. 1-deoxy-D-xylulose 5-phosphate synthase, EC 4.1.3.37
   Glyceraldehyde 3-phosphate + H+ + Pyruvate → CO2 + 1-deoxy-D-xylulose 5-phosphate  (cytosol)
   Genes: 1182721.3.880.peg

2. 1-deoxy-D-xylulose reductoisomerase, reversible, EC 1.1.1.267
   1-deoxy-D-xylulose 5-phosphate + H+ + NADPH ⇌ 2-C-methyl-D-erythritol 4-phosphate + NADP+  (cytosol)
   Genes: A1YS_RS19945 or WP_000811923.1

3. 2-C-methyl-D-erythritol 4-phosphate cytidylyltransferase, EC 2.7.7.60
   2-C-methyl-D-erythritol 4-phosphate + CTP + H+ → 4-(cytidine 5-diphospho)-2-C-methyl-D-erythritol + Diphosphate  (cytosol)
   Genes: A1YS_RS07200 or WP_000246149.1

4. 4-(cytidine 5-diphospho)-2-C-methyl-D-erythritol kinase, EC 2.7.1.148
   4-(cytidine 5-diphospho)-2-C-methyl-D-erythritol + ATP → 2-phospho-4-(cytidine 5-diphospho)-2-C-methyl-D-erythritol + ADP + H+  (cytosol)
   Genes: A1YS_RS14570

5. 2-C-methyl-D-erythritol 2,4-cyclodiphosphate synthase, EC 4.6.1.12
   2-phospho-4-(cytidine 5-diphospho)-2-C-methyl-D-erythritol → 2-C-methyl-D-erythritol 2,4-cyclodiphosphate + CMP  (cytosol)
   Genes: A1YS_RS07205 or WP_001219237.1

6. 2C-methyl-D-erythritol 2,4 cyclodiphosphate dehydratase, EC 1.17.7.1
   2-C-methyl-D-erythritol 2,4-cyclodiphosphate + NADH → 1-hydroxy-2-methyl-2-(E)-butenyl 4-diphosphate + H2O + NAD+  (cytosol)
   Genes: A1YS_RS08145

7. 1-hydroxy-2-methyl-2-(E)-butenyl 4-diphosphate reductase (dmpp), EC 1.17.1.2
   1-hydroxy-2-methyl-2-(E)-butenyl 4-diphosphate + H+ + NADH → Dimethylallyl diphosphate + H2O + NAD+  (cytosol)
   Genes: A1YS_RS20675 or WP_001166403.1

8. Dimethylallyl-diphosphate:aspulvinone-E dimethylallyltransferase
   Aspulvinone E + 2 Dimethylallyl diphosphate ⇌ Aspulvinone H + 2 Diphosphate  (cytosol)
   Genes: A1YS_RS22590

9. 4-hydroxy-3-methylbut-2-enyl diphosphate reductase (NADP), reversible, EC 1.17.1.2
   1-hydroxy-2-methyl-2-(E)-butenyl 4-diphosphate + H+ + NADPH ⇌ Dimethylallyl diphosphate + H2O + NADP+  (cytosol)
   Genes: WP_001166403.1 or A1YS_RS20675

10. dimethylallyl-diphosphate:leachianone-G 2-dimethylallyltransferase
   Dimethylallyl diphosphate + Leachianone G ⇌ Diphosphate + Sophoraflavanone G  (cytosol)
   Genes: A1YS_RS21830

11. dimethylallyl-diphosphate:naringenin 8-dimethylallyltransferase
   Dimethylallyl diphosphate + Naringenin ⇌ Flavaprenin + Diphosphate  (cytosol)
   Genes: WP_001305044.1 or A1YS_RS00875

12. 1-hydroxy-2-methyl-2-(E)-butenyl 4-diphosphate reductase (ipdp), EC 1.17.1.2
   1-hydroxy-2-methyl-2-(E)-butenyl 4-diphosphate + H+ + NADH → H2O + Isopentenyl diphosphate + NAD+  (cytosol)
   Genes: A1YS_RS20675 or WP_001166403.1

13. geranylgeranyltranstransferase, EC 2.5.1.81
   2-trans,6-trans,10-trans-geranylgeranyl diphosphate(3-) + Isopentenyl diphosphate → all-trans-Pentaprenyl diphosphate + Diphosphate  (cytosol)
   Genes: A1YS_RS04900

14. trans-pentaprenyltranstransferase, EC 2.5.1.90
   Isopentenyl diphosphate + all-trans-Pentaprenyl diphosphate → all-trans-Hexaprenyl diphosphate + Diphosphate  (cytosol)
   Genes: A1YS_RS04900

15. trans-hexaprenyltranstransferase, EC 2.5.1.30
   all-trans-Hexaprenyl diphosphate + Isopentenyl diphosphate → all-trans-Heptaprenyl diphosphate + Diphosphate  (cytosol)
   Genes: A1YS_RS04900

16. all-trans-Heptaprenyltransferase, EC 2.5.1.90
   all-trans-Heptaprenyl diphosphate + Isopentenyl diphosphate → all-trans-Octaprenyl diphosphate + Diphosphate  (cytosol)
   Genes: A1YS_RS04900

17. prenyl transferase, EC 2.5.1.30
   Farnesyl diphosphate + 4 Isopentenyl diphosphate → all-trans-Heptaprenyl diphosphate + 4 Diphosphate  (cytosol)

18. isopentenyl-diphosphateNAD(P)+ oxidoreductase, EC 1.17.1.2
   1-hydroxy-2-methyl-2-(E)-butenyl 4-diphosphate + H+ + NADPH → H2O + Isopentenyl diphosphate + NADP+  (cytosol)
   Genes: A1YS_RS20675 or WP_001166403.1

19. S-prenyl-L-cysteine:oxygen oxidoreductase
   H2O + O2 + Prenyl-L-cysteine → L-cysteine + Hydrogen peroxide + Prenal  (cytosol)
   Genes: WP_001443156.1

20. solanesyl-diphosphate:4-hydroxybenzoate nonaprenyltransferase
   4-hydroxybenzoate + all-trans-Nonaprenyl diphosphate; solanesyl diphosphate ⇌ Nonaprenyl-4-hydroxybenzoate + Diphosphate  (cytosol)
   Genes: A1YS_RS22590

Genes: A1YS_RS14570, A1YS_RS22590, A1YS_RS20675, WP_001166403.1, A1YS_RS19945, WP_000811923.1, 1182721.3.880.peg, A1YS_RS04900, A1YS_RS21830, A1YS_RS08145, A1YS_RS07205, WP_001219237.1, A1YS_RS07200, WP_000246149.1, WP_001305044.1, A1YS_RS00875, WP_001443156.1